Starch and sucrose metabolism - Vibrio sp. B1Z05
KEGG pathway viq00500
Organism: Vibrio sp. B1Z05 (Prokaryotes > Bacteria > other Gammaproteobacteria > Vibrio)
Projected from a reference pathway through KEGG orthologs, so not all of it need apply to this organism.
Only part of this genome's gene assignments is listed here.
Class: Metabolism > Carbohydrate metabolism

Reactions:
* D-Glucose 1-phosphate => UDP-glucose. UTP + D-Glucose 1-phosphate <=> Diphosphate + UDP-glucose (R00289, EC 2.7.7.9). Catalysed by UTP--glucose-1-phosphate uridylyltransferase: galU (QV280_11285), galU (QV280_13825).
* Starch => D-Glucose 1-phosphate. Starch + Orthophosphate <=> Amylose + D-Glucose 1-phosphate (R02111, EC 2.4.1.1). Catalysed by 4-alpha-glucanotransferase: malQ (QV280_13930).
* D-Glucose 1-phosphate <=> D-Glucose 6-phosphate (R08639, EC 5.4.2.2). Catalysed by phosphoglucomutase: pgm (QV280_08985).
* D-Glucose 6-phosphate <=> D-Fructose 6-phosphate (R00771, EC 5.3.1.9). Catalysed by glucose-6-phosphate isomerase: pgi (QV280_11435).
* alpha,alpha-Trehalose => alpha,alpha'-Trehalose 6-phosphate. alpha,alpha-Trehalose + Protein N(pi)-phospho-L-histidine <=> alpha,alpha'-Trehalose 6-phosphate + Protein histidine (R02780, EC 2.7.1.201). Catalysed by sugar PTS system EIIA component: crr (QV280_09165).
* Maltose => Maltose 6'-phosphate. Protein N(pi)-phospho-L-histidine + Maltose <=> Protein histidine + Maltose 6'-phosphate (R04111, EC 2.7.1.208). Catalysed by sugar PTS system EIIA component: crr.
* Maltose => D-Glucose + Amylose. Amylose + n D-Glucose <=> n Maltose (R05196, EC 2.4.1.25). Catalysed by 4-alpha-glucanotransferase: malQ.

Modules complete in this genome:
* Glycogen biosynthesis, glucose-1P => glycogen/starch (M00854)
